Achromobacter xylosoxidans G1413 (cristalzucsd/Achromobacter_xylosoxidans): Arginine and proline metabolism
Organism: Achromobacter xylosoxidans
35 reactions and 32 genes.
The model file names no subsystems; reactions are grouped by the subsystem or pathway that their identifiers have in BiGG, VMH, KEGG or MetaCyc, so a group may be only a fragment of its pathway.

1. Adenosylmethionine decarboxylase, EC 4.1.1.50
   H+ + S-Adenosyl-L-methionine → S-Adenosylmethioninamine + CO2  (cytoplasm)
   Genes: fig|222.441.peg.5607
   Rhea 15982, 15983; KEGG R00178; MetaNetX MNXR95455

2. Spermidine synthase, EC 2.5.1.16
   S-Adenosylmethioninamine + Putrescine → H+ + 5-Methylthioadenosine + Spermidine  (cytoplasm)
   Genes: fig|222.441.peg.5613
   Rhea 12724, 12721; KEGG R01920; MetaNetX MNXR95860

3. Glutathionylspermidine synthetase, EC 6.3.1.8, 6.3.1.9
   Reduced glutathione + ATP + Spermidine → H+ + ADP + Phosphate + Glutathionylspermidine  (cytoplasm)
   Genes: fig|222.441.peg.370
   Rhea 21272, 21273; KEGG R01917; MetaNetX MNXR100438

4. Glutathionylspermidine amidase, EC 3.5.1.-, 3.5.1.78
   Glutathionylspermidine + H2O → Reduced glutathione + Spermidine  (cytoplasm)
   Genes: fig|222.441.peg.370
   Rhea 17175, 17173; KEGG R01918; MetaNetX MNXR100437

5. Spermidine acetyltransferase, EC 2.3.1.57
   Acetyl-CoA + Spermidine → H+ + N1-Acetylspermidine + Coenzyme A  (cytoplasm)
   Genes: fig|222.441.peg.3129
   Rhea 28153, 28151; MetaNetX MNXR104491

6. Spermidine acetyltransferase (N8), EC 2.6.1.29, 2.3.1.57
   Acetyl-CoA + Spermidine → H+ + N8-Acetylspermidine + Coenzyme A  (cytoplasm)
   Genes: fig|222.441.peg.3129
   Rhea 28272, 28273; MetaNetX MNXR104492

7. Aminopropylcadaverine synthase, EC 2.5.1.16
   1,5-Diaminopentane + S-Adenosylmethioninamine → H+ + 5-Methylthioadenosine + N-3-aminopropyl-1,5-diaminopentane  (cytoplasm)
   Genes: fig|222.441.peg.5613
   Rhea 33387, 33389; KEGG R08359; MetaNetX MNXR95867

8. Acetylornithine deacetylase, EC 3.5.1.16, 3.5.1.14
   N2-Acetyl-L-ornithine + H2O → Acetate + Ornithine  (cytoplasm)
   Genes: fig|222.441.peg.829 or fig|222.441.peg.310
   Rhea 15941, 15942; KEGG R00669; MetaNetX MNXR95377

9. Ornithine carbamoyltransferase, EC 2.1.3.3
   Carbamoyl phosphate + Ornithine ⇌ L-Citrulline + H+ + Phosphate  (cytoplasm)
   Genes: fig|222.441.peg.5768
   Rhea 19514, 19516; KEGG R01398; MetaNetX MNXR102137

10. Argininosuccinate synthase, EC 6.3.4.5
   L-Citrulline + L-Aspartate + ATP → H+ + N(omega)-(L-Arginino)succinate + Diphosphate + AMP  (cytoplasm)
   Rhea 10933, 10935; KEGG R01954; MetaNetX MNXR138060

11. Argininosuccinate lyase, EC 4.3.2.1
   N(omega)-(L-Arginino)succinate ⇌ L-Arginine + Fumarate  (cytoplasm)
   Genes: fig|222.441.peg.3145 or fig|222.441.peg.1712
   Rhea 24021, 24020; KEGG R01086; MetaNetX MNXR138059

12. Arginine decarboxylase, EC 4.1.1.19
   H+ + L-Arginine → Agmatine + CO2  (cytoplasm)
   Genes: fig|222.441.peg.1798
   Rhea 17641, 17642; KEGG R00566; MetaNetX MNXR95940

13. Agmatinase, EC 3.5.3.11
   H2O + Agmatine → Urea + Putrescine  (cytoplasm)
   Genes: fig|222.441.peg.657
   Rhea 13929, 13931; KEGG R01157; MetaNetX MNXR95554

14. Putrescine Transaminase, EC 2.6.1.29, 2.6.1.82
   2-Oxoglutarate + Putrescine → 4-Aminobutanal + L-Glutamate  (cytoplasm)
   Genes: fig|222.441.peg.5767
   Rhea 23817, 23819; KEGG R01155; MetaNetX MNXR103337

15. Aminobutyraldehyde dehydrogenase, EC 1.2.1.19, 1.2.1.3, 1.2.1.-
   4-Aminobutanal + Nicotinamide adenine dinucleotide + H2O → 2 H+ + 4-Aminobutanoate + Nicotinamide adenine dinucleotide - reduced  (cytoplasm)
   Genes: fig|222.441.peg.2573
   Rhea 19108, 19105; KEGG R02549; MetaNetX MNXR95191

16. 4-aminobutyrate transaminase, EC 2.6.1.19
   2-Oxoglutarate + 4-Aminobutanoate → L-Glutamate + Succinic semialdehyde  (cytoplasm)
   Genes: fig|222.441.peg.5263
   Rhea 23353, 23352; KEGG R01648; MetaNetX MNXR95186

17. Acetylornithine transaminase, EC 2.6.1.11
   2-Oxoglutarate + N2-Acetyl-L-ornithine ⇌ N-Acetyl-L-glutamate 5-semialdehyde + L-Glutamate  (cytoplasm)
   Genes: fig|222.441.peg.866 or fig|222.441.peg.5767
   Rhea 18051, 18050; KEGG R02283; MetaNetX MNXR95388

18. N-acetyl-g-glutamyl-phosphate reductase, EC 1.2.1.38
   N-Acetyl-L-glutamate 5-semialdehyde + Phosphate + Nicotinamide adenine dinucleotide phosphate ⇌ H+ + Nicotinamide adenine dinucleotide phosphate - reduced + N-Acetyl-L-glutamyl 5-phosphate  (cytoplasm)
   Genes: fig|222.441.peg.188 or fig|222.441.peg.3562 or fig|222.441.peg.3563
   Rhea 21590, 21591; KEGG R03443; MetaNetX MNXR95530

19. Glutamate 5-kinase, EC 2.7.2.11
   ATP + L-Glutamate → ADP + L-Glutamate 5-phosphate  (cytoplasm)
   Genes: fig|222.441.peg.1443
   Rhea 14878, 14880; KEGG R00239; MetaNetX MNXR100277

20. Glutamate-5-semialdehyde dehydrogenase, EC 1.2.1.41
   H+ + Nicotinamide adenine dinucleotide phosphate - reduced + L-Glutamate 5-phosphate → Phosphate + Nicotinamide adenine dinucleotide phosphate + L-Glutamate 5-semialdehyde  (cytoplasm)
   Genes: fig|222.441.peg.5681
   Rhea 19541, 19543; KEGG R03313; MetaNetX MNXR99896

21. L-glutamate 5-semialdehyde dehydratase (spontaneous)
   L-Glutamate 5-semialdehyde → H+ + 1-Pyrroline-5-carboxylate + H2O  (cytoplasm)
   Genes: none (spontaneous)
   Rhea 28237, 28234; KEGG R03314; MetaNetX MNXR99897

22. 1-pyrroline-5-carboxylate dehydrogenase, EC 1.5.1.12, 1.2.1.88
   Nicotinamide adenine dinucleotide + 1-Pyrroline-5-carboxylate + 2 H2O → H+ + L-Glutamate + Nicotinamide adenine dinucleotide - reduced  (cytoplasm)
   Genes: fig|222.441.peg.4805
   Rhea 16417, 16418; KEGG R00707; MetaNetX MNXR102301

23. N-acetylglutamate synthase, EC 2.3.1.1
   Acetyl-CoA + L-Glutamate → H+ + N-Acetyl-L-glutamate + Coenzyme A  (cytoplasm)
   Genes: fig|222.441.peg.5732 or fig|222.441.peg.5732
   Rhea 24295, 24292; KEGG R00259; MetaNetX MNXR95259

24. Acetylglutamate kinase, EC 2.7.2.8
   ATP + N-Acetyl-L-glutamate → ADP + N-Acetyl-L-glutamyl 5-phosphate  (cytoplasm)
   Genes: fig|222.441.peg.1346
   Rhea 14632, 14631; KEGG R02649; MetaNetX MNXR95256

25. Pyrroline-5-carboxylate reductase, EC 1.5.1.2
   2 H+ + 1-Pyrroline-5-carboxylate + Nicotinamide adenine dinucleotide phosphate - reduced → Nicotinamide adenine dinucleotide phosphate + L-Proline  (cytoplasm)
   Genes: fig|222.441.peg.3897 or fig|222.441.peg.1580
   Rhea 14111, 14112; KEGG R01251; MetaNetX MNXR102302

26. Proline dehydrogenase (q8)
   Ubiquinone-8 + L-Proline → H+ + Ubiquinol-8 + 1-Pyrroline-5-carboxylate  (cytoplasm)
   Genes: fig|222.441.peg.4805

27. Succinate-semialdehyde dehydrogenase (NAD), EC 1.2.1.16, 1.2.1.24
   Nicotinamide adenine dinucleotide + H2O + Succinic semialdehyde → 2 H+ + Succinate + Nicotinamide adenine dinucleotide - reduced  (cytoplasm)
   Genes: fig|222.441.peg.5264
   Rhea 13218, 13219; KEGG R00713; MetaNetX MNXR104540

28. Succinate-semialdehyde dehydrogenase (NADP), EC 1.2.1.79, 1.2.1.16
   Nicotinamide adenine dinucleotide phosphate + H2O + Succinic semialdehyde → 2 H+ + Succinate + Nicotinamide adenine dinucleotide phosphate - reduced  (cytoplasm)
   Genes: fig|222.441.peg.5264
   Rhea 13216, 13215; KEGG R00714; MetaNetX MNXR104541

29. Gamma-hydroxybutyrate dehydrogenase (NADH), EC 1.1.1.61
   H+ + Nicotinamide adenine dinucleotide - reduced + Succinic semialdehyde ⇌ Gamma-hydroxybutyrate + Nicotinamide adenine dinucleotide  (cytoplasm)
   Genes: fig|222.441.peg.3349
   Rhea 23948, 23950; KEGG R01644; MetaNetX MNXR100140

30. Ornithine Decarboxylase, EC 4.1.1.17
   H+ + Ornithine → Putrescine + CO2  (cytoplasm)
   Genes: fig|222.441.peg.1798
   Rhea 22964, 22967; KEGG R00670; MetaNetX MNXR102209

31. Succinylornithine transaminase, EC 2.6.1.81
   2-Oxoglutarate + N2-Succinyl-L-ornithine → N2-Succinyl-L-glutamate 5-semialdehyde + L-Glutamate  (cytoplasm)
   Genes: fig|222.441.peg.866
   Rhea 16954, 16953; KEGG R04217; MetaNetX MNXR104477

32. Succinylglutamic semialdehyde dehydrogenase, EC 1.2.1.71
   N2-Succinyl-L-glutamate 5-semialdehyde + Nicotinamide adenine dinucleotide + H2O → 2 H+ + N2-Succinyl-L-glutamate + Nicotinamide adenine dinucleotide - reduced  (cytoplasm)
   Genes: fig|222.441.peg.606
   Rhea 10813, 10812; KEGG R05049; MetaNetX MNXR104368

33. Carbamoyl-phosphate synthase (glutamine-hydrolysing), EC 6.3.5.5
   2 ATP + L-Glutamine + Bicarbonate + H2O → 2 H+ + 2 ADP + Phosphate + L-Glutamate + Carbamoyl phosphate  (cytoplasm)
   Genes: fig|222.441.peg.2468 and fig|222.441.peg.2467
   Rhea 18635, 18633; KEGG R00575; MetaNetX MNXR96485

34. Arginine decarboxylase, EC 4.1.1.19
   H+ + L-Arginine → Agmatine + CO2  (periplasm)
   Genes: fig|222.441.peg.1798
   Rhea 17641, 17642; KEGG R00566; MetaNetX MNXR95940

35. Aminopeptidase (pro-gly)
   L-Prolinylglycine + H2O → Glycine + L-Proline  (cytoplasm)
   Genes: fig|222.441.peg.5872 or fig|222.441.peg.6260
   Rhea 28802, 28799; MetaNetX MNXR95829

Genes: fig|222.441.peg.5681, fig|222.441.peg.5767, fig|222.441.peg.5263, fig|222.441.peg.5264, fig|222.441.peg.5607, fig|222.441.peg.657, fig|222.441.peg.1798, fig|222.441.peg.188, fig|222.441.peg.3562, fig|222.441.peg.3563, fig|222.441.peg.5613, fig|222.441.peg.829, fig|222.441.peg.310, fig|222.441.peg.370, fig|222.441.peg.4805, fig|222.441.peg.3129, fig|222.441.peg.3897, fig|222.441.peg.1580, fig|222.441.peg.5768, fig|222.441.peg.866, fig|222.441.peg.606, fig|222.441.peg.3145, fig|222.441.peg.1712, fig|222.441.peg.2468, fig|222.441.peg.2467, fig|222.441.peg.1443, fig|222.441.peg.1346, fig|222.441.peg.2573, fig|222.441.peg.5732, fig|222.441.peg.5872, fig|222.441.peg.6260, fig|222.441.peg.3349